Liners_draftGEM_v4 (V-Varga/Vaginomics__GEMs_MCMM): Riboflavin metabolism
Organism: an organism or community that the file does not name
8 reactions and 10 genes.

1. FMNH2 NAD oxidoreductase (R05705), EC 1.5.1.36, 1.5.1.39, 1.5.1.41, 1.5.1.42
   NAD + Reduced_FMN <-> NADH + FMN + H  (system)
   Genes: GYK47_05010 or GYK47_05015 or Liners_WP_006729736.1 or Liners_WP_164785681.1
   Note: Included by getKEGGModelForOrganism (without HMMs)

2. ATP FMN adenylyltransferase (R00161), EC 2.7.7.2
   ATP + FMN <-> Diphosphate + FAD  (system)
   Genes: GYK47_02605 or Liners_WP_006731077.1
   Note: Included by getKEGGModelForOrganism (without HMMs)

3. ATP riboflavin 5 phosphotransferase (R00549), EC 2.7.1.26
   ATP + Riboflavin <-> ADP + FMN  (system)
   Genes: GYK47_02605 or Liners_WP_006731077.1
   Note: Included by getKEGGModelForOrganism (without HMMs)

4. riboflavin 5 phosphate phosphohydrolase (R00548), EC 3.1.3.2, 3.1.3.102
   H2O + FMN <-> Orthophosphate + Riboflavin  (system)
   Genes: Liners_WP_164785896.1
   Note: Included by getKEGGModelForOrganism (using HMMs)

5. reduced riboflavin NAD oxidoreductase (R09750), EC 1.5.1.36, 1.5.1.41
   NAD + Reduced_riboflavin <-> NADH + H + Riboflavin  (system)
   Genes: GYK47_05010 or GYK47_05015 or Liners_WP_006729736.1 or Liners_WP_164785681.1
   Note: Included by getKEGGModelForOrganism (without HMMs)

6. FADH2 NAD oxidoreductase (R09748), EC 1.5.1.36, 1.5.1.37, 1.5.1.45
   NAD + FADH2 <-> NADH + FAD + H  (system)
   Genes: GYK47_05010 or GYK47_05015 or Liners_WP_006729736.1 or Liners_WP_164785681.1
   Note: Included by getKEGGModelForOrganism (without HMMs)

7. prenyl diphosphate diphosphate phosphohydrolase (R12896), EC 3.6.1.-, 3.6.1.76
   H2O + Dimethylallyl_diphosphate -> Orthophosphate + Dimethylallyl_phosphate  (system)
   Genes: GYK47_02905 or Liners_WP_164785765.1
   Note: Included by getKEGGModelForOrganism (without HMMs)

8. 5 amino 6 5 phospho D ribitylamino uracil phosphohydrolase (R07280), EC 3.1.3.104
   H2O + 5 Amino 6 5 phospho D ribitylamino uracil <-> Orthophosphate + 5 Amino 6 1 D ribitylamino uracil  (system)
   Genes: Liners_WP_006729016.1 or Liners_WP_164785896.1
   Note: Included by getKEGGModelForOrganism (using HMMs)